Monoterpenoid biosynthesis in Sulfolobus islandicus (strain M.16.4 / Kamchatka #3)
Subsystem of Path2Models BMID000000141507, a genome-scale metabolic model of Sulfolobus islandicus (strain M.16.4 / Kamchatka #3). It holds 2 reactions.
The model assigns no subsystems; reactions are grouped by the KEGG pathway of their KEGG reaction, so a group may be only a fragment of its pathway. Arrows are two-way because the pipeline did not curate directions.

reaction | equation | compartment | EC | gene rule | PMID
MNXR57240_i: geranyl-diphosphate diphosphate-lyase [(3S)-linalool-forming] | Geranyl diphosphate + H2O ⇌ diphosphate(3-) + (S)-linalool | intracellular | 4.2.3.-, 4.2.3.25 | - | -
MNXR57241_i: geranyl-diphosphate diphosphate-lyase [(3R)-linalool-forming] | Geranyl diphosphate + H2O ⇌ diphosphate(3-) + (R)-linalool | intracellular | 4.2.3.26 | - | -